Burkholderia.gladioli_10_model (LanCong07/maize): genome-scale metabolic model of Burkholderia gladioli
File Burkholderia.gladioli_10_model.json in the GitHub repository LanCong07/maize.

The model has 690 reactions, 585 metabolites and 77 genes. Metabolites by compartment: cytosol 402, extracellular space 114, periplasm 69.
The model file names no subsystems; reactions are grouped by the subsystem or pathway that their identifiers have in BiGG, VMH, KEGG or MetaCyc, so a group may be only a fragment of its pathway.

Subsystems (reactions, genes):
- Reactions with no subsystem: 114, 2
- Transport, Inner Membrane: 42, 9
- Alternate Carbon Metabolism: 33, 12
- Transport, Outer Membrane Porin: 32, 1
- Fatty Acid Metabolism: 29, 3
- Transport: 29, 2
- Cofactor and Prosthetic Group Biosynthesis: 23, 3
- Transport, Outer Membrane: 22, 1
- Nucleotide Salvage Pathway: 22, 4
- Membrane Lipid Metabolism: 17, 2
- Transport, extracellular: 17, 0
- PHAs Metabolism: 16, 0
- Purine and Pyrimidine Biosynthesis: 14, 3
- Transport, solvent extrusion: 13, 2
- Oxidative Phosphorylation: 11, 4
- Citric Acid Cycle: 10, 7
- Murein Recycling: 9, 0
- Pyruvate metabolism: 9, 3
- Xenobiotic tolerance: 9, 1
- Lysine metabolism: 8, 3
- Cell Envelope Biosynthesis: 8, 0
- Aromatic Compounds Degradation, B Ketoadipate pathway: 7, 2
- Aromatic Compound degradation: 7, 2
- Inorganic Ion Transport and Metabolism: 7, 3
- Amino Acid Metabolism: 6, 1
- Nitrogen metabolism: 6, 2
- Arginine and proline metabolism: 6, 4
- Valine, leucine and isoleucine degradation: 6, 1
- Pentose phosphate pathway: 6, 0
- Exchange and demand reactions: 6, 0
- Glycolysis / Gluconeogenesis: 5, 5
- Starch and sucrose metabolism: 5, 2
- Murein Biosynthesis: 5, 1
- Vitamins and Cofactor Biosynthesis: 4, 0
- Fatty Acid Degradation: 4, 1
- Methionine Metabolism: 4, 2
- Tyrosine, Tryptophan, and Phenylalanine Metabolism: 4, 2
- Alternate Carbon and Nitrogen source, Amines and Polyamines Metabolism: 4, 1
- Iron uptake and metabolism: 4, 0
- Carbohydrates and related molecules: 4, 1
- Sterol Biosynthesis: 4, 0
- Lipids: 3, 1
- Nucleotide Metabolism: 3, 1
- Amino acids and related molecules: 3, 0
- ATP-driven transport: 3, 0
- Butanoate metabolism: 3, 1
- Glutamate metabolism: 3, 2
- Valine, leucine, and isoleucine metabolism: 3, 1
- Benzoate degradation: 2, 0
- Alternate Carbon, Ascorbate and Aldarate Metabolism: 2, 1
- Transport of unknown mechanism: 2, 0
- TCA cycle: 2, 1
- Redox Metabolism: 2, 2
- Tryptophan metabolism: 2, 2
- Methylglyoxal Metabolism: 2, 1
- Other Amino Acid Metabolism: 2, 1
- Threonine and Lysine Metabolism: 2, 2
- Alanine and Aspartate Metabolism: 2, 2
- Cofactor and Prosthetic Group Metabolism: 2, 0
- Folate Metabolism: 2, 1
- Glycolysis: 2, 1
- Lysine degradation: 2, 1
- Membrane Metabolism: 2, 1
- Glyoxylate Metabolism: 2, 1
- Glycine and Serine Metabolism: 2, 1
- Anaplerotic Reactions: 2, 1
- Nucleotides and nucleic acids: 2, 0
- Inorganic polyphosphates metabolism: 2, 0
- Diffusion: 1, 0
- Carbohydrate Metabolism: 1, 0
- Glycolysis/Gluconeogensis/Butanoate metabolism: 1, 0
- Amino acid metabolism: Valine, Leucine and Isoleucine biosynthesis: 1, 1
- Riboflavin metabolism: 1, 0
- Propanoate metabolism: 1, 0
- Alternate Carbon, Butanediol Metabolism: 1, 0
- Coenzymes and prosthetic groups: 1, 0
- Cysteine Metabolism: 1, 1
- Alanine, aspartate and glutamate metabolism: 1, 1
- Purine metabolism: 1, 0
- ROS Detoxification: 1, 2
- Nucleotides: 1, 0
- Glycine, serine and threonine metabolism: 1, 0
- Pyrimidine Biosynthesis: 1, 0
- Methane metabolism: 1, 2
- Glycerolipid metabolism: 1, 1
- Lipid Metabolism: 1, 0
- Terpenoid backbone biosynthesis: 1, 0
- Citrate cycle (TCA cycle): 1, 0
- L-alpha-aminoadipic acid (L-AAA) biosynthesis: 1, 0
- Channel-type facilitator: 1, 1
- NO3 transport: 1, 1
- Central Metabolism: 1, 0
- Stickland Reaction: 1, 0
- Glutathione metabolism: 1, 1
- Gluconeogenesis: 1, 2
- Purine metabolism (De novo): 1, 0
- Histidine metabolism: 1, 0
- Oxidoreduction of electron transfer metabolites: 1, 1
- MAL transport: 1, 0
- Folate biosynthesis: 1, 0
- Pyrimidine metabolism: 1, 0
- PEP-dependent transporter: 1, 0
- Aminosugar metabolism: 1, 0
- Amino sugar and nucleotide sugar metabolism: 1, 0
- UREA CYCLE: 1, 1
- Biomass and maintenance functions: 1, 0

Biomass reaction Biomass reaction: 0.000223 10-Formyltetrahydrofolate + 0.513689 L-Alanine + 0.000223 S-Adenosyl-L-methionine + 0.295792 L-Arginine + 0.241055 L-Asparagine + 0.241055 L-Aspartate + 54.1248 ATP + 0.005205 Calcium + 0.005205 Chloride + 0.000576 Coenzyme A + 0.0001 Co2+ + 0.133508 CTP + 0.000709 Copper + 0.09158 L-Cysteine + 0.026166 DATP + 0.027017 DCTP + 0.027017 DGTP + 0.026166 DTTP + 0.000223 Flavin adenine dinucleotide oxidized + 0.006715 Fe2+ + 0.007808 Iron (Fe3+) + 0.26316 L-Glutamine + 0.26316 L-Glutamate + 0.612638 Glycine + 0.215096 GTP + 48.6015 H2O + 0.094738 L-Histidine + 0.290529 L-Isoleucine + 0.195193 Potassium + 0.450531 L-Leucine + 0.343161 L-Lysine + 0.153686 L-Methionine + 0.008675 Magnesium + 0.000223 5,10-Methylenetetrahydrofolate + 0.000691 Manganese + 0.0001 Menaquinol 8 + 0.001831 Nicotinamide adenine dinucleotide + 0.000447 Nicotinamide adenine dinucleotide phosphate + 0.185265 L-Phenylalanine + 0.221055 L-Proline + 0.000223 Pyridoxal 5'-phosphate + 0.000223 Riboflavin C17H20N4O6 + 0.215792 L-Serine + 0.004338 Sulfate + 0.000223 5,6,7,8-Tetrahydrofolate + 0.000223 Thiamine diphosphate + 0.253687 L-Threonine + 0.056843 L-Tryptophan + 0.137896 L-Tyrosine + 0.1 Undecaprenyl-diphospho-N-acetylmuramoyl-(N-acetylglucosamine)-L-ala-D-glu-meso-2,6-diaminopimeloyl-D-ala-D-ala + 0.144104 UTP + 0.423162 L-Valine + 0.000341 Zinc => 53.95 ADP + 53.95 H+ + 53.9457 Phosphate + 0.773903 Diphosphate